Phosphatidylcholine Biosynthesis PC(18:2(9Z,12Z)/20:2(11Z,14Z)) (SMP0014461, PW015332)

Organism: Homo sapiens
Category: Metabolite Pathway / Metabolic

Description:
Phosphatidylcholines (PC) are a class of phospholipids that incorporate a phosphocholine headgroup into a diacylglycerol backbone. They are the most abundant phospholipid in eukaryotic cell membranes and has both structural and signalling roles. In eukaryotes, there exist two phosphatidylcholine biosynthesis pathways: the Kennedy pathway and the methylation pathway. The Kennedy pathway begins with the direct phosphorylation of free choline into phosphocholine followed by conversion into CDP-choline and subsequently phosphatidylcholine. It is the major synthesis route in animals. The methylation pathway involves the 3 successive methylations of phosphatidylethanolamine to form phosphatidylcholine. The first reaction of the Kennedy pathway involves the cytosol-localized enzyme choline/ethanolamine kinase catalyzing the conversion of choline into phosphocholine. Second, choline-phosphate cytidylyltransferase, localized to the endoplasmic reticulum membrane, catalyzes the conversion of phosphocholine to CDP-choline. Last, choline/ethanolaminephosphotransferase catalyzes phosphatidylcholine biosynthesis from CDP-choline. It requires either magnesium or manganese ions as cofactors. A parallel Kennedy pathway forms phosphatidylethanolamine from ethanolamine - the only difference being a different enzyme, ethanolamine-phosphate cytidylyltransferase, catalyzing the second step. Phosphatidylethanolamine is also synthesized from phosphatidylserine in the mitochondrial membrane by phosphatidylserine decarboxylase. Phosphatidylethanolamine funnels into the methylation pathway in which phosphatidylethanolamine N-methyltransferase (PEMT) then catalyzes three sequential N-methylation steps to convert phosphatidylethanolamine to phosphatidylcholine. PEMT uses S-adenosyl-L-methionine as a methyl donor.

Proteins:
Phosphatidylethanolamine N-methyltransferase (PEMT, Q9UBM1); Phosphatidylserine decarboxylase proenzyme (PISD, Q9UG56); Ethanolamine-phosphate cytidylyltransferase (PCYT2, Q99447); Choline/ethanolaminephosphotransferase 1 (CEPT1, Q9Y6K0); Choline kinase alpha (CHKA, P35790); Choline-phosphate cytidylyltransferase A (PCYT1A, P49585)

Metabolites:
Adenosine diphosphate; Adenosine triphosphate; CDP-Choline; CDP-Ethanolamine; Carbon dioxide; Choline; Cytidine monophosphate; Cytidine triphosphate; DG(18:2(9Z,12Z)/20:2(11Z,14Z)/0:0); Ethanolamine; Hydrogen Ion; O-Phosphoethanolamine; PC(18:2(9Z,12Z)/20:2(11Z,14Z)); PE(18:2(9Z,12Z)/20:2(11Z,14Z)); PE-NMe(18:2(9Z,12Z)/20:2(11Z,14Z)); PE-NMe2(18:2(9Z,12Z)/20:2(11Z,14Z)); PS(18:2(9Z,12Z)/20:2(11Z,14Z)); Phosphorylcholine; Pyrophosphate; S-Adenosylhomocysteine; S-Adenosylmethionine

Reactions and transport:
1. Ethanolamine + Adenosine triphosphate => Adenosine diphosphate + Hydrogen Ion + O-Phosphoethanolamine; catalysed by Choline kinase alpha (CHKA); EC 2.7.1.82
2. Cytidine triphosphate + O-Phosphoethanolamine => CDP-Ethanolamine + Pyrophosphate; catalysed by Ethanolamine-phosphate cytidylyltransferase (PCYT2); EC 2.7.7.14
3. CDP-Ethanolamine + DG(18:2(9Z,12Z)/20:2(11Z,14Z)/0:0) => Cytidine monophosphate + PE(18:2(9Z,12Z)/20:2(11Z,14Z)); catalysed by Choline/ethanolaminephosphotransferase 1 (CEPT1)
4. PE(18:2(9Z,12Z)/20:2(11Z,14Z)) + S-Adenosylmethionine => S-Adenosylhomocysteine + PE-NMe(18:2(9Z,12Z)/20:2(11Z,14Z)); catalysed by Phosphatidylethanolamine N-methyltransferase (PEMT)
5. PE-NMe(18:2(9Z,12Z)/20:2(11Z,14Z)) + S-Adenosylmethionine => PE-NMe2(18:2(9Z,12Z)/20:2(11Z,14Z)) + S-Adenosylhomocysteine; catalysed by Phosphatidylethanolamine N-methyltransferase (PEMT); EC 2.1.1.71
6. PE-NMe2(18:2(9Z,12Z)/20:2(11Z,14Z)) + S-Adenosylmethionine => S-Adenosylhomocysteine + PC(18:2(9Z,12Z)/20:2(11Z,14Z)); catalysed by Phosphatidylethanolamine N-methyltransferase (PEMT); EC 2.1.1.71
7. Choline + Adenosine triphosphate => Adenosine diphosphate + Phosphorylcholine; catalysed by Choline kinase alpha (CHKA)
8. Cytidine triphosphate + Phosphorylcholine => CDP-Choline + Pyrophosphate; catalysed by Choline-phosphate cytidylyltransferase A (PCYT1A); EC 2.7.7.15
9. CDP-Choline + DG(18:2(9Z,12Z)/20:2(11Z,14Z)/0:0) => Cytidine monophosphate + Hydrogen Ion + PC(18:2(9Z,12Z)/20:2(11Z,14Z)); catalysed by Choline/ethanolaminephosphotransferase 1 (CEPT1)
10. PS(18:2(9Z,12Z)/20:2(11Z,14Z)) => PE(18:2(9Z,12Z)/20:2(11Z,14Z)) + Carbon dioxide; catalysed by Phosphatidylserine decarboxylase proenzyme (PISD)

References:
PMID 19915674, PMID 22791820, PMID 10893425, PMID 24387990, PMID 24387991, PMID 7918629, PMID 9083101, PMID 14702039